One subsystem of 303.754 (emmamglass/ProbioticsAndWomensHealth), a genome-scale metabolic model of Pseudomonas putida: 20 reactions and 28 genes.
The model file names no subsystems; reactions are grouped by the subsystem or pathway that their identifiers have in BiGG, VMH, KEGG or MetaCyc, so a group may be only a fragment of its pathway.
Identifiers like pfg:AB870_00235 are KEGG genes, often of other species, which seem to stand in for this genome's matching genes.

1. Phosphatidylcholine phosphatidohydrolase, EC 3.1.4.4
   Lecithin + H2O <-> Choline + H+ + 1,2-diacyl-sn-glycerol 3-phosphate  (cytosol)
   Genes: pfg:AB870_00235 or dex:HWD60_04795

2. Phosphatidylethanolamine phosphatidohydrolase, EC 3.1.4.4
   Phosphatidylethanolamine + H2O <-> H+ + Aminoethanol + 1,2-diacyl-sn-glycerol 3-phosphate  (cytosol)
   Genes: pfg:AB870_00235 or dex:HWD60_04795

3. Ethanolamine Ammonia-Lyase (Acetaldehyde-Forming), EC 4.3.1.7
   Aminoethanol -> NH3 + Acetaldehyde  (cytosol)
   Genes: ppuh:B479_03215 or ppt:PPS_0539

4. CTP:phosphatidate cytidyltransferase, EC 2.7.7.41
   CTP + 1,2-diacyl-sn-glycerol 3-phosphate <-> CDP-diacylglycerol + PPi  (cytosol)
   Genes: ppuh:B479_22630 or ppud:DW66_4891 or ppt:PPS_1191

5. CDPdiacylglycerol:sn-glycerol-3-phosphate 3-phosphatidyltransferase, EC 2.7.8.5
   Glycerol-3-phosphate + CDP-diacylglycerol <-> Phosphatidylglycerophosphate + CMP + H+  (cytosol)
   Genes: ppuh:B479_22605 or ppuh:B479_17405

6. Phosphatidylglycerophosphate phosphohydrolase, EC 3.1.3.27
   H2O + Phosphatidylglycerophosphate <-> Phosphate + Phosphatidylglycerol  (cytosol)
   Genes: ppuh:B479_03090

7. cardiolipin synthase, EC 2.7.8.-
   2 Phosphatidylglycerol <-> Cardiolipin + Glycerol  (cytosol)
   Genes: pfo:Pfl01_1296 or caba:SBC2_45820 or ppuh:B479_13215 or saga:M5M_15080 or ppuh:B479_26555 or lol:LACOL_1267 or xph:XppCFBP6546_13635

8. Ethanolamine-Phosphate Phosphate-Lyase (Deaminating; Acetaldehyde-Forming), EC 4.2.3.2
   Phosphoethanolamine + H2O -> Phosphate + NH3 + Acetaldehyde  (cytosol)
   Genes: mlt:VC82_1162

9. L-2-Lysophosphatidylethanolamine aldehydohydrolase, EC 3.1.1.5
   L-1-Lysophosphatidylethanolamine + H2O <-> Carboxylic acid + H+ + Glycerophosphoethanolamine  (cytosol)
   Genes: dal:Dalk_2094 or gai:IMCC3135_25225 or rhg:EXZ61_03770

10. 1-Acyl-sn-glycero-3-phosphoethanolamine aldehydohydrolase, EC 3.1.1.5
   L-2-Lysophosphatidylethanolamine + H2O <-> Carboxylic acid + H+ + Glycerophosphoethanolamine  (cytosol)
   Genes: dal:Dalk_2094 or gai:IMCC3135_25225 or rhg:EXZ61_03770

11. 2-Lysophosphatidylcholine Acylhydrolase, EC 3.1.1.5
   2-Lysolecithin + H2O <-> Carboxylic acid + H+ + Glycerophosphocholine  (cytosol)
   Genes: dal:Dalk_2094 or gai:IMCC3135_25225 or rhg:EXZ61_03770

12. Sn-Glycero-3-Phosphocholine Glycerophosphohydrolase, EC 3.1.4.2, 3.1.4.46
   Glycerophosphocholine + H2O -> H+ + Glycerol-3-phosphate + Choline  (cytosol)
   Genes: ppt:PPS_1719

13. 1.1.1.8-RXN, EC 1.1.1.94
   NAD + Glycerol-3-phosphate <-> NADH + H+ + Glycerone-phosphate  (cytosol)
   Genes: ppt:PPS_3569

14. Glycerol-3-Phosphate Dehydrogenase (Nad(P)+)-(Nadp), EC 1.1.1.94
   NADP + Glycerol-3-phosphate <-> NADPH + H+ + Glycerone-phosphate  (cytosol)
   Genes: ppt:PPS_3569

15. RXN-6841, EC 1.1.5.3, 1.1.99.5
   FAD + Glycerol-3-phosphate <-> Glycerone-phosphate + FADH2  (cytosol)
   Genes: ppud:DW66_4573 or mars:A8C75_06570 or carg:RSJ17_11945

16. CTP:sn-glycerol-3-phosphate cytidylyltransferase, EC 2.7.7.39
   CTP + Glycerol-3-phosphate <-> CDPglycerol + PPi  (cytosol)

17. 2-Acyl-sn-glycero-3-phosphocholine acylhydrolase, EC 3.1.1.5
   3-Lysolecithin + H2O <-> H+ + Glycerophosphocholine + Fatty acid  (cytosol)
   Genes: dal:Dalk_2094 or gai:IMCC3135_25225 or rhg:EXZ61_03770

18. Glycerophosphodiester phosphodiesterase (Glycerophosphoethanolamine), EC 3.1.4.2, 3.1.4.46
   Glycerophosphoethanolamine + H2O -> Glycerol-3-phosphate + H+ + Aminoethanol  (cytosol)
   Genes: ppt:PPS_1719

19. Phsophatidyl-L-serine carboxy-lyase, EC 4.1.1.65
   H+ + ps_BS <-> CO2 + Phosphatidylethanolamine  (cytosol)
   Genes: ppt:PPS_4751 or lst:LSS_02669

20. CDPethanolamine:1,2-diacylglycerol ethanolaminephosphotransferase, EC 2.7.8.1
   CDPethanolamine + 1,2-Diacyl-sn-glycerol <-> CMP + H+ + Phosphatidylethanolamine  (cytosol)

Genes: pfg:AB870_00235, dex:HWD60_04795, ppt:PPS_1719, mlt:VC82_1162, dal:Dalk_2094, gai:IMCC3135_25225, rhg:EXZ61_03770, ppuh:B479_22630, ppud:DW66_4891, ppt:PPS_1191, pfo:Pfl01_1296, caba:SBC2_45820, ppuh:B479_13215, saga:M5M_15080, ppuh:B479_26555, lol:LACOL_1267, xph:XppCFBP6546_13635, ppt:PPS_4751, lst:LSS_02669, ppuh:B479_03215, ppt:PPS_0539, ppuh:B479_22605, ppuh:B479_17405, ppuh:B479_03090, ppt:PPS_3569, ppud:DW66_4573, mars:A8C75_06570, carg:RSJ17_11945

Subsystem: Glycerophospholipid metabolism